KBase model GCF_000196695.1: Transport
Organism: Rhodococcus equi 103S
67 reactions and 83 genes.
The model file names no subsystems; reactions are grouped by the subsystem or pathway that their identifiers have in BiGG, VMH, KEGG or MetaCyc, so a group may be only a fragment of its pathway.

1. L-methionine R-oxide transport via ABC system (rxn05614_c0)
   H2O [cytosol] + ATP [cytosol] + L-methionine R-oxide [extracellular space] → ADP [cytosol] + Phosphate [cytosol] + H+ [cytosol] + L-methionine R-oxide [cytosol]
   Genes: REQ_RS09135 and REQ_RS09125

2. Lead (Pb+2) ABC transporter (rxn10344_c0)
   H2O [cytosol] + ATP [cytosol] + Pb [cytosol] → ADP [cytosol] + Phosphate [cytosol] + H+ [cytosol] + Pb [extracellular space]
   Genes: REQ_RS05915 and REQ_RS18430

3. glycine transport in/out via proton symport (rxn05582_c0), EC 2.A.3.1.-
   Glycine [extracellular space] + H+ [extracellular space] ⇌ Glycine [cytosol] + H+ [cytosol]
   Genes: REQ_RS14565

4. oligopeptide-transporting ATPase (rxn05542_c0), EC 3.6.3.23, 3.A.1.5.-
   H2O [cytosol] + ATP [cytosol] + L-alanylglycine [extracellular space] → ADP [cytosol] + Phosphate [cytosol] + H+ [cytosol] + L-alanylglycine [cytosol]
   Genes: (REQ_RS21075 and REQ_RS20955) or (REQ_RS20960 and REQ_RS22225 and REQ_RS21080) or (REQ_RS20975 and REQ_RS20480 and REQ_RS01140 and REQ_RS20990 and REQ_RS01900 and REQ_RS07560 and REQ_RS02575 and REQ_RS05910 and REQ_RS04470) or (REQ_RS10505 and REQ_RS10255)

5. Dipeptide transport via ABC system (ala-thr) (rxn05545_c0), EC 3.A.1.5.-
   H2O [cytosol] + ATP [cytosol] + ala-L-Thr-L [extracellular space] → ADP [cytosol] + Phosphate [cytosol] + H+ [cytosol] + ala-L-Thr-L [cytosol]
   Genes: (REQ_RS21075 and REQ_RS20955) or (REQ_RS20960 and REQ_RS22225 and REQ_RS21080) or (REQ_RS20975 and REQ_RS20480 and REQ_RS01140 and REQ_RS20990 and REQ_RS07560 and REQ_RS01900 and REQ_RS02575 and REQ_RS05910 and REQ_RS04470) or (REQ_RS10505 and REQ_RS10255)

6. phosphate ABC transporter permease protein (rxn11268_c0)
   PPi [cytosol] + H+ [cytosol] → PPi [extracellular space] + H+ [extracellular space]
   Genes: REQ_RS18245

7. Dipeptide transport via ABC system (ala-glu) (rxn05541_c0), EC 3.A.1.5.-
   H2O [cytosol] + ATP [cytosol] + ala-L-glu-L [extracellular space] → ADP [cytosol] + Phosphate [cytosol] + H+ [cytosol] + ala-L-glu-L [cytosol]
   Genes: (REQ_RS21075 and REQ_RS20955) or (REQ_RS20960 and REQ_RS22225 and REQ_RS21080) or (REQ_RS20975 and REQ_RS20480 and REQ_RS01140 and REQ_RS20990 and REQ_RS01900 and REQ_RS07560 and REQ_RS02575 and REQ_RS05910 and REQ_RS04470) or (REQ_RS10505 and REQ_RS10255)

8. oligopeptide-transporting ATPase (rxn05539_c0), EC 3.6.3.23, 3.A.1.5.-
   H2O [cytosol] + ATP [cytosol] + Cys-Gly [extracellular space] → ADP [cytosol] + Phosphate [cytosol] + H+ [cytosol] + Cys-Gly [cytosol]
   Genes: (REQ_RS21075 and REQ_RS20955) or (REQ_RS20960 and REQ_RS22225 and REQ_RS21080) or (REQ_RS20975 and REQ_RS20480 and REQ_RS01140 and REQ_RS20990 and REQ_RS04470 and REQ_RS07560 and REQ_RS01900 and REQ_RS02575 and REQ_RS05910) or (REQ_RS10505 and REQ_RS10255)

9. Ammonia transport via diffusion (rxn05466_c0)
   NH3 [extracellular space] ⇌ NH3 [cytosol]
   Genes: REQ_RS13405 and REQ_RS15165 and REQ_RS01805 and REQ_RS19425 and REQ_RS20920

10. hexanesulfonate transport via ABC system (rxn05585_c0)
   H2O [cytosol] + ATP [cytosol] + hexanesulfonate [extracellular space] → ADP [cytosol] + Phosphate [cytosol] + H+ [cytosol] + hexanesulfonate [cytosol]
   Genes: REQ_RS06545 and REQ_RS07825 and REQ_RS07830 and REQ_RS06540 and REQ_RS07680 and REQ_RS07855 and REQ_RS06535 and REQ_RS07820

11. oligopeptide-transporting ATPase (rxn05535_c0), EC 3.6.3.23, 3.A.1.5.-
   H2O [cytosol] + ATP [cytosol] + Gly-Met [extracellular space] → ADP [cytosol] + Phosphate [cytosol] + H+ [cytosol] + Gly-Met [cytosol]
   Genes: (REQ_RS21075 and REQ_RS20955) or (REQ_RS20960 and REQ_RS22225 and REQ_RS21080) or (REQ_RS20975 and REQ_RS20480 and REQ_RS01140 and REQ_RS20990 and REQ_RS01900 and REQ_RS07560 and REQ_RS02575 and REQ_RS05910 and REQ_RS04470) or (REQ_RS10505 and REQ_RS10255)

12. cytochrome oxidase bo3 (ubiquinol-8: 2.5 protons) (rxn10113_c0)
   0.5 O2 [cytosol] + 2.5 H+ [cytosol] + Ubiquinol-8 [cytosol] → H2O [cytosol] + 2.5 H+ [extracellular space] + Ubiquinone-8 [cytosol]
   Genes: (REQ_RS04145 and REQ_RS04150) or REQ_RS16825 or (REQ_RS13840 and REQ_RS13835) or (REQ_RS04155 and REQ_RS04160 and REQ_RS07175)

13. oligopeptide-transporting ATPase (rxn05533_c0), EC 3.6.3.23, 3.A.1.5.-
   H2O [cytosol] + ATP [cytosol] + ala-L-asp-L [extracellular space] → ADP [cytosol] + Phosphate [cytosol] + H+ [cytosol] + ala-L-asp-L [cytosol]
   Genes: (REQ_RS21075 and REQ_RS20955) or (REQ_RS20960 and REQ_RS22225 and REQ_RS21080) or (REQ_RS20975 and REQ_RS20480 and REQ_RS01140 and REQ_RS20990 and REQ_RS01900 and REQ_RS07560 and REQ_RS02575 and REQ_RS05910 and REQ_RS04470) or (REQ_RS10505 and REQ_RS10255)

14. Gly-Phe ABC transporters (rxn12850_c0), EC 3.A.1.5.-
   H2O [cytosol] + ATP [cytosol] + Gly-Phe [extracellular space] → ADP [cytosol] + Phosphate [cytosol] + H+ [cytosol] + Gly-Phe [cytosol]
   Genes: (REQ_RS21075 and REQ_RS20955) or (REQ_RS20960 and REQ_RS22225 and REQ_RS21080) or (REQ_RS20975 and REQ_RS20480 and REQ_RS01140 and REQ_RS20990 and REQ_RS07560 and REQ_RS01900 and REQ_RS02575 and REQ_RS05910 and REQ_RS04470) or (REQ_RS10505 and REQ_RS10255)

15. D-serine transport via proton symport (rxn05649_c0), EC 2.A.3.1.-
   H+ [extracellular space] + D-Serine [extracellular space] ⇌ H+ [cytosol] + D-Serine [cytosol]
   Genes: REQ_RS14565

16. SERt2 (rxn05307_c0), EC 2.A.42.-.-
   L-Serine [extracellular space] + H+ [extracellular space] ⇌ L-Serine [cytosol] + H+ [cytosol]
   Genes: REQ_RS14565

17. Gly-Cys ABC transporters (rxn12848_c0), EC 3.A.1.5.-
   H2O [cytosol] + ATP [cytosol] + Gly-Cys [extracellular space] → ADP [cytosol] + Phosphate [cytosol] + H+ [cytosol] + Gly-Cys [cytosol]
   Genes: (REQ_RS21075 and REQ_RS20955) or (REQ_RS20960 and REQ_RS22225 and REQ_RS21080) or (REQ_RS20975 and REQ_RS20480 and REQ_RS01140 and REQ_RS20990 and REQ_RS07560 and REQ_RS01900 and REQ_RS02575 and REQ_RS05910 and REQ_RS04470) or (REQ_RS10505 and REQ_RS10255)

18. oligopeptide-transporting ATPase (rxn05547_c0), EC 3.6.3.23, 3.A.1.5.-
   H2O [cytosol] + ATP [cytosol] + Gly-Gln [extracellular space] → ADP [cytosol] + Phosphate [cytosol] + H+ [cytosol] + Gly-Gln [cytosol]
   Genes: (REQ_RS21075 and REQ_RS20955) or (REQ_RS20960 and REQ_RS22225 and REQ_RS21080) or (REQ_RS20975 and REQ_RS20480 and REQ_RS01140 and REQ_RS20990 and REQ_RS07560 and REQ_RS01900 and REQ_RS02575 and REQ_RS05910 and REQ_RS04470) or (REQ_RS10505 and REQ_RS10255)

19. allantoin transport in via proton symport (rxn05682_c0)
   H+ [extracellular space] + Allantoin [extracellular space] ⇌ H+ [cytosol] + Allantoin [cytosol]
   Genes: REQ_RS20550

20. iron (III) dicitrate transport via ABC system (rxn05557_c0)
   H2O [cytosol] + ATP [cytosol] + 2 Citrate [extracellular space] + fe3 [extracellular space] → ADP [cytosol] + Phosphate [cytosol] + H+ [cytosol] + 2 Citrate [cytosol] + fe3 [cytosol]
   Genes: REQ_RS02370 and REQ_RS15640

21. ATP phosphohydrolase (vitamin B12-importing) (rxn05515_c0), EC 3.6.3.33
   H2O [cytosol] + ATP [cytosol] + Vitamin B12r [extracellular space] → ADP [cytosol] + Phosphate [cytosol] + H+ [cytosol] + Vitamin B12r [cytosol]
   Genes: REQ_RS05650 and REQ_RS13995

22. D-alanine transport via proton symport (rxn05494_c0), EC 2.A.3.1.-
   H+ [extracellular space] + D-Alanine [extracellular space] ⇌ H+ [cytosol] + D-Alanine [cytosol]
   Genes: REQ_RS14565 or REQ_RS14565

23. cytosine transport in via proton symport (rxn05527_c0)
   H+ [extracellular space] + Cytosine [extracellular space] ⇌ H+ [cytosol] + Cytosine [cytosol]
   Genes: REQ_RS20550

24. Thiamine transporter (rxn09657_c0)
   H+ [extracellular space] + Thiamin [extracellular space] ⇌ H+ [cytosol] + Thiamin [cytosol]
   Genes: REQ_RS20550

25. monosaccharide-transporting ATPase (rxn05549_c0), EC 3.6.3.17
   H2O [cytosol] + ATP [cytosol] + Thyminose [extracellular space] → ADP [cytosol] + Phosphate [cytosol] + H+ [cytosol] + Thyminose [cytosol]
   Genes: REQ_RS09750 and REQ_RS00890 and REQ_RS00900 and REQ_RS09755

26. Arsenate transporter (rxn05506_c0)
   Arsenate [cytosol] → Arsenate [extracellular space]
   Genes: REQ_RS14065

27. Inorganic phosphate transporter (rxn05312_c0), EC 2.A.20.-.-
   Phosphate [cytosol] + H+ [cytosol] → Phosphate [extracellular space] + H+ [extracellular space]
   Genes: REQ_RS18245

28. ZN2t4 (rxn05315_c0)
   Zn2+ [cytosol] + H+ [extracellular space] + K+ [extracellular space] ⇌ Zn2+ [extracellular space] + H+ [cytosol] + K+ [cytosol]
   Genes: REQ_RS19480

29. L-tryptophan transport in via proton symport (rxn05663_c0), EC 2.A.3.1.-
   L-Tryptophan [extracellular space] + H+ [extracellular space] ⇌ L-Tryptophan [cytosol] + H+ [cytosol]
   Genes: REQ_RS06975

30. Gly-Try ABC transporters (rxn12851_c0), EC 3.A.1.5.-
   H2O [cytosol] + ATP [cytosol] + Gly-Tyr [extracellular space] → ADP [cytosol] + Phosphate [cytosol] + H+ [cytosol] + Gly-Tyr [cytosol]
   Genes: (REQ_RS21075 and REQ_RS20955) or (REQ_RS20960 and REQ_RS22225 and REQ_RS21080) or (REQ_RS20975 and REQ_RS20480 and REQ_RS01140 and REQ_RS20990 and REQ_RS04470 and REQ_RS07560 and REQ_RS01900 and REQ_RS02575 and REQ_RS05910) or (REQ_RS10505 and REQ_RS10255)

31. Proton sodium antiport (rxn05209_c0)
   H+ [cytosol] + Na+ [extracellular space] ⇌ H+ [extracellular space] + Na+ [cytosol]
   Genes: REQ_RS02545 or (REQ_RS05135 and REQ_RS22545 and REQ_RS15455) or (REQ_RS22545 and REQ_RS15455 and REQ_RS05135)

32. cobalt transport in/out via permease (no H+) (rxn10474_c0)
   Co2+ [cytosol] ⇌ Co2+ [extracellular space]
   Genes: REQ_RS20810 and REQ_RS04305 and REQ_RS10665

33. L-methionine S-oxide transport via ABC system (rxn05613_c0)
   H2O [cytosol] + ATP [cytosol] + L-Methionine S-oxide [extracellular space] → ADP [cytosol] + Phosphate [cytosol] + H+ [cytosol] + L-Methionine S-oxide [cytosol]
   Genes: REQ_RS09135 and REQ_RS09125

34. chlorideion transport out via diffusion (rxn10473_c0)
   Cl- [cytosol] ⇌ Cl- [extracellular space]
   Genes: REQ_RS13400

35. oligopeptide-transporting ATPase (rxn05544_c0), EC 3.6.3.23, 3.A.1.5.-
   H2O [cytosol] + ATP [cytosol] + Ala-Leu [extracellular space] → ADP [cytosol] + Phosphate [cytosol] + H+ [cytosol] + Ala-Leu [cytosol]
   Genes: (REQ_RS21075 and REQ_RS20955) or (REQ_RS20960 and REQ_RS22225 and REQ_RS21080) or (REQ_RS20975 and REQ_RS20480 and REQ_RS01140 and REQ_RS20990 and REQ_RS01900 and REQ_RS07560 and REQ_RS02575 and REQ_RS05910 and REQ_RS04470) or (REQ_RS10505 and REQ_RS10255)

36. cadminum transport out via antiport (rxn05517_c0)
   H+ [extracellular space] + K+ [extracellular space] + Cd2+ [cytosol] ⇌ H+ [cytosol] + K+ [cytosol] + Cd2+ [extracellular space]
   Genes: REQ_RS19480

37. cysteate transport via ABC system (rxn05599_c0)
   H2O [cytosol] + ATP [cytosol] + L-Cysteate [extracellular space] → ADP [cytosol] + Phosphate [cytosol] + H+ [cytosol] + L-Cysteate [cytosol]
   Genes: REQ_RS06545 and REQ_RS07825 and REQ_RS07830 and REQ_RS06540 and REQ_RS07680 and REQ_RS07855 and REQ_RS06535 and REQ_RS07820

38. glucose/mannose:H+ permease (rxn05225_c0)
   D-Glucose [extracellular space] + H+ [cytosol] + D-Mannose [cytosol] ⇌ D-Glucose [cytosol] + H+ [extracellular space] + D-Mannose [extracellular space]
   Genes: REQ_RS10015

39. oligopeptide-transporting ATPase (rxn05537_c0), EC 3.6.3.23
   H2O [cytosol] + ATP [cytosol] + gly-asp-L [extracellular space] → ADP [cytosol] + Phosphate [cytosol] + H+ [cytosol] + gly-asp-L [cytosol]
   Genes: (REQ_RS21075 and REQ_RS20955) or (REQ_RS20960 and REQ_RS22225 and REQ_RS21080) or (REQ_RS20975 and REQ_RS20480 and REQ_RS01140 and REQ_RS20990 and REQ_RS04470 and REQ_RS01900 and REQ_RS07560 and REQ_RS02575 and REQ_RS05910) or (REQ_RS10505 and REQ_RS10255)

40. Fe(III)dicitrate-ABC transport (rxn05189_c0), EC 3.6.3.34, 7.2.2.r
   H2O [cytosol] + ATP [cytosol] + Fe(III)dicitrate [extracellular space] → ADP [cytosol] + Phosphate [cytosol] + H+ [cytosol] + Fe(III)dicitrate [cytosol]
   Genes: REQ_RS02370 and REQ_RS15640

41. nitrate transport in via proton symport (rxn05627_c0)
   H+ [extracellular space] + Nitrate [extracellular space] ⇌ H+ [cytosol] + Nitrate [cytosol]
   Genes: REQ_RS16150

42. MOPS transport via ABC system (rxn05620_c0)
   H2O [cytosol] + ATP [cytosol] + MOPS [extracellular space] → ADP [cytosol] + Phosphate [cytosol] + H+ [cytosol] + MOPS [cytosol]
   Genes: REQ_RS06545 and REQ_RS07830 and REQ_RS07825 and REQ_RS06540 and REQ_RS07680 and REQ_RS07855 and REQ_RS06535 and REQ_RS07820

43. Hypoxanthine ion-coupled transport (rxn05201_c0)
   H+ [extracellular space] + HYXN [extracellular space] ⇌ H+ [cytosol] + HYXN [cytosol]
   Genes: REQ_RS04780

44. Dipeptide transport via ABC system (gly-pro-L) (rxn05538_c0), EC 3.A.1.5.-
   H2O [cytosol] + ATP [cytosol] + gly-pro-L [extracellular space] → ADP [cytosol] + Phosphate [cytosol] + H+ [cytosol] + gly-pro-L [cytosol]
   Genes: (REQ_RS21075 and REQ_RS20955) or (REQ_RS20960 and REQ_RS22225 and REQ_RS21080) or (REQ_RS20975 and REQ_RS20480 and REQ_RS01140 and REQ_RS20990 and REQ_RS07560 and REQ_RS01900 and REQ_RS02575 and REQ_RS05910 and REQ_RS04470) or (REQ_RS10505 and REQ_RS10255)

45. sulfate transport in via proton symport (rxn05651_c0), EC 2.A.53.-.-
   Sulfate [extracellular space] + H+ [extracellular space] ⇌ Sulfate [cytosol] + H+ [cytosol]
   Genes: REQ_RS09115 and REQ_RS09080 and REQ_RS02135

46. cytochrome-c oxidase (H+/e- = 2) (rxn10043_c0), EC 1.9.3.1
   0.5 O2 [cytosol] + 6 H+ [cytosol] + 2 Cytochrome c2+ [cytosol] ⇌ H2O [cytosol] + 4 H+ [extracellular space] + 2 Cytochrome c3+ [cytosol]
   Genes: REQ_RS19240 and REQ_RS08485 and REQ_RS13855 and REQ_RS15630 and REQ_RS13825 and REQ_RS01680

47. D-ribose transport out via ABC system (rxn05644_c0), EC 3.A.1.2.-
   H2O [cytosol] + ATP [cytosol] + D-Ribose [cytosol] → ADP [cytosol] + Phosphate [cytosol] + H+ [cytosol] + D-Ribose [extracellular space]
   Genes: REQ_RS09750 and REQ_RS00890 and REQ_RS00900 and REQ_RS09755

48. Gly-Leu ABC transporters (rxn12849_c0), EC 3.A.1.5.-
   H2O [cytosol] + ATP [cytosol] + Gly-Leu [extracellular space] → ADP [cytosol] + Phosphate [cytosol] + H+ [cytosol] + Gly-Leu [cytosol]
   Genes: (REQ_RS21075 and REQ_RS20955) or (REQ_RS20960 and REQ_RS22225 and REQ_RS21080) or (REQ_RS20975 and REQ_RS20480 and REQ_RS01140 and REQ_RS20990 and REQ_RS01900 and REQ_RS07560 and REQ_RS02575 and REQ_RS05910 and REQ_RS04470) or (REQ_RS10505 and REQ_RS10255)

49. TYRt6 (rxn05301_c0), EC 2.A.3.1.-
   H+ [extracellular space] + L-Tyrosine [extracellular space] ⇌ H+ [cytosol] + L-Tyrosine [cytosol]
   Genes: REQ_RS06975

50. Biotin ABC transporter (rxn05223_c0)
   H2O [cytosol] + ATP [cytosol] + BIOT [extracellular space] → ADP [cytosol] + Phosphate [cytosol] + H+ [cytosol] + BIOT [cytosol]
   Genes: REQ_RS09565

51. O2 transport via diffusion (rxn05468_c0)
   O2 [extracellular space] ⇌ O2 [cytosol]

52. Vitamin ABC transport (rxn05187_c0)
   H2O [cytosol] + ATP [cytosol] + Vitamin B12 [extracellular space] → ADP [cytosol] + Phosphate [cytosol] + H+ [cytosol] + Vitamin B12 [cytosol]
   Genes: REQ_RS05650 and REQ_RS13995

53. choline transport via proton symport (rxn09692_c0)
   H+ [extracellular space] + Choline [extracellular space] ⇌ H+ [cytosol] + Choline [cytosol]
   Genes: REQ_RS05835 and REQ_RS02165

54. Dipeptide transport via ABC system (gly-glu) (rxn05534_c0)
   H2O [cytosol] + ATP [cytosol] + gly-glu-L [extracellular space] → ADP [cytosol] + Phosphate [cytosol] + H+ [cytosol] + gly-glu-L [cytosol]
   Genes: (REQ_RS21075 and REQ_RS20955) or (REQ_RS20960 and REQ_RS22225 and REQ_RS21080) or (REQ_RS20975 and REQ_RS20480 and REQ_RS01140 and REQ_RS20990 and REQ_RS04470 and REQ_RS01900 and REQ_RS07560 and REQ_RS02575 and REQ_RS05910) or (REQ_RS10505 and REQ_RS10255)

55. oligopeptide-transporting ATPase (rxn05540_c0), EC 3.6.3.23, 3.A.1.5.-
   H2O [cytosol] + ATP [cytosol] + Ala-Gln [extracellular space] → ADP [cytosol] + Phosphate [cytosol] + H+ [cytosol] + Ala-Gln [cytosol]
   Genes: (REQ_RS21075 and REQ_RS20955) or (REQ_RS20960 and REQ_RS22225 and REQ_RS21080) or (REQ_RS20975 and REQ_RS20480 and REQ_RS01140 and REQ_RS20990 and REQ_RS04470 and REQ_RS07560 and REQ_RS01900 and REQ_RS02575 and REQ_RS05910) or (REQ_RS10505 and REQ_RS10255)

56. Uracil permease (rxn05197_c0), EC 2.A.40.-.-
   H+ [extracellular space] + Uracil [extracellular space] ⇌ H+ [cytosol] + Uracil [cytosol]
   Genes: REQ_RS20550 or REQ_RS15735

57. Dipeptide transport via ABC system (met-ala) (rxn05536_c0), EC 3.A.1.5.-
   H2O [cytosol] + ATP [cytosol] + met-L-ala-L [extracellular space] → ADP [cytosol] + Phosphate [cytosol] + H+ [cytosol] + met-L-ala-L [cytosol]
   Genes: (REQ_RS21075 and REQ_RS20955) or (REQ_RS20960 and REQ_RS22225 and REQ_RS21080) or (REQ_RS20975 and REQ_RS20480 and REQ_RS01140 and REQ_RS20990 and REQ_RS04470 and REQ_RS01900 and REQ_RS07560 and REQ_RS02575 and REQ_RS05910) or (REQ_RS10505 and REQ_RS10255)

58. Dipeptide transport via ABC system (gly-asn) (rxn05546_c0), EC 3.A.1.5.-
   H2O [cytosol] + ATP [cytosol] + gly-asn-L [extracellular space] → ADP [cytosol] + Phosphate [cytosol] + H+ [cytosol] + gly-asn-L [cytosol]
   Genes: (REQ_RS21075 and REQ_RS20955) or (REQ_RS20960 and REQ_RS22225 and REQ_RS21080) or (REQ_RS20975 and REQ_RS20480 and REQ_RS01140 and REQ_RS20990 and REQ_RS01900 and REQ_RS07560 and REQ_RS02575 and REQ_RS05910 and REQ_RS04470) or (REQ_RS10505 and REQ_RS10255)

59. oligopeptide-transporting ATPase (rxn05543_c0), EC 3.6.3.23, 3.A.1.5.-
   H2O [cytosol] + ATP [cytosol] + Ala-His [extracellular space] → ADP [cytosol] + Phosphate [cytosol] + H+ [cytosol] + Ala-His [cytosol]
   Genes: (REQ_RS21075 and REQ_RS20955) or (REQ_RS20960 and REQ_RS22225 and REQ_RS21080) or (REQ_RS20975 and REQ_RS20480 and REQ_RS01140 and REQ_RS20990 and REQ_RS01900 and REQ_RS07560 and REQ_RS02575 and REQ_RS05910 and REQ_RS04470) or (REQ_RS10505 and REQ_RS10255)

60. PHEt6 (rxn05306_c0), EC 2.A.3.1.-
   L-Phenylalanine [extracellular space] + H+ [extracellular space] ⇌ L-Phenylalanine [cytosol] + H+ [cytosol]
   Genes: REQ_RS06975

61. CO2 transporter via diffusion (rxn05467_c0)
   CO2 [extracellular space] ⇌ CO2 [cytosol]

62. Copper transport via ABC system (rxn10481_c0)
   H2O [cytosol] + ATP [cytosol] + Cu2+ [extracellular space] → ADP [cytosol] + Phosphate [cytosol] + Cu2+ [cytosol] + H+ [cytosol]
   Genes: REQ_RS05915 and REQ_RS18430

63. Copper-transporting ATPase (rxn05528_c0), EC 3.6.3.-, 3.6.3.4, 3.A.3.-.-
   H2O [cytosol] + ATP [cytosol] + Cu2+ [cytosol] → ADP [cytosol] + Phosphate [cytosol] + Cu2+ [extracellular space] + H+ [cytosol]
   Genes: REQ_RS05915 and REQ_RS18430

64. Mg2+-importing ATPase (rxn10571_c0), EC 3.6.3.2, 7.2.2.m
   H2O [cytosol] + ATP [cytosol] + Mg [extracellular space] → ADP [cytosol] + Phosphate [cytosol] + H+ [cytosol] + Mg [cytosol]

65. magnesium transport in/out via permease (no H+) (rxn05616_c0), EC 1.A.35.-.-
   Mg [cytosol] ⇌ Mg [extracellular space]
   Genes: REQ_RS20810 and REQ_RS04305 and REQ_RS10665

66. EX_pro_L_e (rxn10945_c0)
   L-Proline [cytosol] ⇌ L-Proline [extracellular space]
   Genes: REQ_RS21685 and REQ_RS01190 and REQ_RS21040 and REQ_RS20725

67. L-proline transport in via proton symport (rxn05638_c0)
   H+ [extracellular space] + L-Proline [extracellular space] ⇌ H+ [cytosol] + L-Proline [cytosol]
   Genes: REQ_RS21685 and REQ_RS01190 and REQ_RS21040 and REQ_RS20725